One subsystem of Leaf371 (apachecolab/GEM-Generation-Pipeline), a genome-scale metabolic model of an organism or community that the file does not name: 223 reactions and 216 genes (part 2 of 2).

- Ornithine [extracellular space] ⇌ Ornithine [cytosol]. Ornithine transport via diffusion, encoded by WP_082477130.1.
- ATP [cytosol] + H_2O [cytosol] + Phosphate [extracellular space] → ADP [cytosol] + H+ [cytosol] + 2 Phosphate [cytosol]. Phosphate transport via ABC system (EC 3.6.3.27), encoded by WP_062470642.1 or (WP_062470642.1 and WP_062595197.1 and WP_062595198.1 and WP_062595199.1).
- ATP [cytosol] + H_2O [cytosol] + L-Proline [extracellular space] → ADP [cytosol] + H+ [cytosol] + Phosphate [cytosol] + L-Proline [cytosol]. L-proline transport via ABC system, encoded by WP_062591780.1 or WP_082477341.1 or WP_200943903.1 or (WP_062594747.1 and WP_200943877.1).
- ATP [cytosol] + H_2O [cytosol] + Putrescine [extracellular space] → ADP [cytosol] + H+ [cytosol] + Phosphate [cytosol] + Putrescine [cytosol]. Putrescine transport via ABC system (EC 3.6.3.31), encoded by WP_062592398.1 or WP_062593785.1 or WP_062595055.1 or WP_062596115.1 or WP_156467978.1 or WP_156468046.1 or (WP_062592372.1 and WP_062593997.1) or (WP_062592398.1 and WP_062593999.1 and WP_062596942.1) or (WP_062593997.1 and WP_156467978.1 and WP_200943859.1) or (WP_062593997.1 and WP_062593999.1 and WP_062594001.1 and WP_062594595.1).
- ATP [cytosol] + H_2O [cytosol] + Putrescine [periplasm] → ADP [cytosol] + H+ [cytosol] + Phosphate [cytosol] + Putrescine [cytosol]. Putrescine transport via ABC system (periplasm) (EC 3.6.3.31), encoded by WP_062593997.1 or (WP_062596115.1 and WP_062596116.1) or (WP_062594001.1 and WP_062595055.1 and WP_062595056.1) or (WP_062596113.1 and WP_062596115.1 and WP_062596116.1) or (WP_062592398.1 and WP_062593999.1 and WP_062596942.1 and WP_200943859.1) or (WP_062593785.1 and WP_062593787.1 and WP_062593788.1 and WP_062593790.1) or (WP_062593997.1 and WP_062593999.1 and WP_062594595.1 and WP_062596942.1) or (WP_062594001.1 and WP_062595054.1 and WP_062595055.1 and WP_062595056.1) or (WP_062594001.1 and WP_062595055.1 and WP_062595056.1 and WP_200943859.1) or (WP_062595054.1 and WP_062595055.1 and WP_062595056.1 and WP_062595057.1) or (WP_062596113.1 and WP_062596114.1 and WP_062596115.1 and WP_062596116.1).
- ATP [cytosol] + H_2O [cytosol] + Raffinose [extracellular space] → ADP [cytosol] + H+ [cytosol] + Phosphate [cytosol] + Raffinose [cytosol]. Raffinose transport via ABC system (import), encoded by WP_062593834.1 and WP_062596152.1.
- ATP [cytosol] + H_2O [cytosol] + D-Ribose [extracellular space] → ADP [cytosol] + H+ [cytosol] + Phosphate [cytosol] + D-Ribose [cytosol]. D-ribose transport via ABC system (EC 3.6.3.17), encoded by WP_062597119.1 or (WP_062596035.1 and WP_062596897.1) or (WP_062596898.1 and WP_062597162.1) or (WP_062593974.1 and WP_062596897.1 and WP_062596898.1) or (WP_062595909.1 and WP_062596898.1 and WP_062597014.1) or (WP_062596186.1 and WP_062596898.1 and WP_062597161.1) or (WP_062593830.1 and WP_062596229.1 and WP_062596999.1 and WP_062597000.1) or (WP_062594084.1 and WP_062596182.1 and WP_062597021.1 and WP_082477323.1).
- ATP [cytosol] + H_2O [cytosol] + D-Ribose [cytosol] → ADP [cytosol] + H+ [cytosol] + Phosphate [cytosol] + D-Ribose [extracellular space]. D ribose transport out via ABC system, encoded by WP_062596186.1 and WP_062596898.1 and WP_062597161.1.
- ATP [cytosol] + H_2O [cytosol] + Spermidine [extracellular space] → ADP [cytosol] + H+ [cytosol] + Phosphate [cytosol] + Spermidine [cytosol]. Spermidine transport via ABC system (EC 3.6.3.31), encoded by WP_062593997.1 or WP_062594001.1 or WP_156467978.1 or (WP_062592372.1 and WP_062593997.1) or (WP_062592398.1 and WP_062593999.1 and WP_062596942.1) or (WP_062593997.1 and WP_156467978.1 and WP_200943859.1).
- ATP [cytosol] + H_2O [cytosol] + Spermidine [periplasm] → ADP [cytosol] + H+ [cytosol] + Phosphate [cytosol] + Spermidine [cytosol]. Spermidine transport via ABC system (periplasm) (EC 3.6.3.31), encoded by (WP_062596115.1 and WP_062596116.1) or (WP_062596113.1 and WP_062596115.1 and WP_062596116.1) or (WP_062592398.1 and WP_062593999.1 and WP_062596942.1 and WP_200943859.1) or (WP_062593785.1 and WP_062593787.1 and WP_062593788.1 and WP_062593790.1) or (WP_062593997.1 and WP_062593999.1 and WP_062594595.1 and WP_062596942.1) or (WP_062596113.1 and WP_062596114.1 and WP_062596115.1 and WP_062596116.1).
- ATP [cytosol] + H_2O [cytosol] + Sulfate [extracellular space] → ADP [cytosol] + H+ [cytosol] + Phosphate [cytosol] + Sulfate [cytosol]. Sulfate transport via ABC system (EC 3.6.3.25), encoded by WP_062592655.1 or WP_062596886.1 or WP_062597092.1 or (WP_062592655.1 and WP_062592658.1 and WP_062592660.1 and WP_062592662.1).
- ATP [cytosol] + H_2O [cytosol] + Taurine [extracellular space] → ADP [cytosol] + H+ [cytosol] + Phosphate [cytosol] + Taurine [cytosol]. Taurine transport via ABC system (EC 3.6.3.36), encoded by WP_062594050.1 or WP_082477001.1 or (WP_062597172.1 and WP_082477001.1) or (WP_082477001.1 and WP_082477437.1).
- ATP [cytosol] + H_2O [cytosol] + Trehalose [extracellular space] → ADP [cytosol] + H+ [cytosol] + Phosphate [cytosol] + Trehalose [cytosol]. Trehalose  transport via ABC system, encoded by WP_062596152.1 or (WP_062593830.1 and WP_062596999.1 and WP_062597000.1).
- ATP [cytosol] + H_2O [cytosol] + Thiosulfate [extracellular space] → ADP [cytosol] + H+ [cytosol] + Phosphate [cytosol] + Thiosulfate [cytosol]. Thiosulfate transport via ABC system (EC 3.6.3.25), encoded by WP_062597092.1.
- ATP [cytosol] + H_2O [cytosol] + L-Valine [extracellular space] → ADP [cytosol] + H+ [cytosol] + Phosphate [cytosol] + L-Valine [cytosol]. L-valine transport via ABC system, encoded by WP_062591780.1 or WP_082477341.1 or WP_200943903.1 or (WP_062591935.1 and WP_062591936.1 and WP_062596844.1).
- ATP [cytosol] + H_2O [cytosol] + D-Xylose [extracellular space] → ADP [cytosol] + H+ [cytosol] + Phosphate [cytosol] + D-Xylose [cytosol]. D-xylose transport via ABC system, encoded by (WP_062594345.1 and WP_062596033.1 and WP_062596103.1) or (WP_062591900.1 and WP_062591902.1 and WP_062591904.1 and WP_062595539.1 and WP_200943893.1).
- ATP [cytosol] + H_2O [cytosol] + Zinc [cytosol] → ADP [cytosol] + H+ [cytosol] + Phosphate [cytosol] + Zinc [periplasm]. Zinc (Zn+2) ABC transporter, efflux (periplasm) (EC 3.6.3.5), encoded by WP_062595583.1.
- Butyrate (n-C4:0) [periplasm] + H+ [periplasm] → Butyrate (n-C4:0) [cytosol] + H+ [cytosol]. Butyrate transport via proton symport, reversible (periplasm), no gene assigned.
- Benzoate [extracellular space] ⇌ Benzoate [periplasm]. Benzoate transport via diffusion (extracellular to periplasm), encoded by WP_062595410.1 or WP_062595801.1.
- Calcium [extracellular space] ⇌ Calcium [periplasm]. Calcium (Ca+2) transport via diffusion (extracellular to periplasm) (EC 3.6.3.8), encoded by WP_062595410.1 or WP_062595801.1.
- Cadmium [cytosol] + H+ [extracellular space] + Potassium [extracellular space] → Cadmium [extracellular space] + H+ [cytosol] + Potassium [cytosol]. Cadminum transport out via antiport, encoded by WP_062595239.1.
- Choline [extracellular space] + H+ [extracellular space] → Choline [cytosol] + H+ [cytosol]. Choline transport via proton symport, no gene assigned.
- Choline [periplasm] + Sodium [periplasm] → Choline [cytosol] + Sodium [cytosol]. Choline  sodium cotransport, encoded by WP_062596076.1.
- CO_2 [extracellular space] ⇌ CO_2 [cytosol]. CO2 transporter via diffusion, spontaneous (no gene).
- CO_2 [periplasm] ⇌ CO_2 [cytosol]. CO2 transporter via diffusion (periplasm), spontaneous (no gene).
- H+ + Indolepyruvate ⇌ CO_2 + Indole 3 acetaldehyde in the cytosol. Indole 3 pyruvate decarboxylase (EC 4.1.1.43, 4.1.1.74), no gene assigned.
- CO_2 [extracellular space] ⇌ CO_2 [periplasm]. CO2 transport via diffusion (extracellular to periplasm), encoded by WP_062595410.1 or WP_062595801.1 (can also be spontaneous).
- Cobalt [extracellular space] ⇌ Cobalt [periplasm]. Cobalt (Co+2) transport via diffusion (extracellular to periplasm), encoded by WP_062595410.1 or WP_062595801.1.
- Cobalt [periplasm] → Cobalt [cytosol]. Cobalt transport in via permease (no H+), encoded by WP_062594575.1.
- L-Carnitine [extracellular space] ⇌ L-Carnitine [periplasm]. L-carnitine transport via diffusion (extracellular to periplasm), no gene assigned.
- Hydrogen cyanide [extracellular space] ⇌ Hydrogen cyanide [periplasm]. Cyanide transport via diffusion (extracellular to periplasm), no gene assigned.
- N,N-Dimethylglycine [extracellular space] ⇌ N,N-Dimethylglycine [periplasm]. Dimethylglycine transport via diffusion  extracellular to periplasm, no gene assigned.
- H+ [extracellular space] + D-Lactate [extracellular space] → H+ [cytosol] + D-Lactate [cytosol]. D lactate transport via proton symport, encoded by WP_062594801.1 or WP_062596258.1.
- Ethanol [extracellular space] ⇌ Ethanol [periplasm]. Ethanol transport via diffusion (extracellular to periplasm), encoded by WP_062595410.1 or WP_062595801.1.
- Ethanol [periplasm] ⇌ Ethanol [cytosol]. Ethanol reversible transport via diffusion (periplasm), spontaneous (no gene).
- Formaldehyde [periplasm] ⇌ Formaldehyde [cytosol]. Formaldehyde transport via diffusion (periplasm), spontaneous (no gene).
- Formaldehyde + Reduced glutathione ⇌ Hydroxymethylglutathione in the cytosol. Formaldehyde glutathione ligase (spontaneous) (EC 4.4.1.22), spontaneous (no gene).
- Iron (II) [extracellular space] → Iron (II) [cytosol]. Iron  II  transport, encoded by WP_062592140.1.
- Iron (II) [extracellular space] ⇌ Iron (II) [periplasm]. Iron (II) transport via diffusion (extracellular to periplasm), encoded by WP_062593669.1 or WP_062595410.1 or WP_062595801.1.
- Formate [extracellular space] ⇌ Formate [periplasm]. Formate transport via diffusion (extracellular to periplasm), encoded by WP_062595410.1 or WP_062595801.1.
- D-Fructose [extracellular space] + Phosphoenolpyruvate [cytosol] → D-Fructose 1-phosphate [cytosol] + Pyruvate [cytosol]. D-fructose transport via PEP:Pyr PTS, encoded by WP_062477263.1 or WP_062595640.1 or (WP_062593503.1 and WP_062595640.1) or (WP_062595280.1 and WP_062595640.1) or (WP_062593503.1 and WP_062595280.1 and WP_062595640.1).
- Fumarate [extracellular space] + 2 H+ [extracellular space] → Fumarate [cytosol] + 2 H+ [cytosol]. Fumarate transport via proton symport (2 H), encoded by WP_156468014.1.
- Fumarate [periplasm] + 2 H+ [periplasm] → Fumarate [cytosol] + 2 H+ [cytosol]. Fumarate transport via proton symport (2 H) (periplasm), encoded by WP_156468014.1.
- D-Galactonate [extracellular space] + H+ [extracellular space] → D-Galactonate [cytosol] + H+ [cytosol]. D-galactonate transport via proton symport, reversible, no gene assigned.
- Galactitol [extracellular space] + Phosphoenolpyruvate [cytosol] → Galactitol 1-phosphate [cytosol] + Pyruvate [cytosol]. Galactitol transport via PEP:Pyr PTS, encoded by WP_062595640.1.
- D-Glucosamine [extracellular space] + Phosphoenolpyruvate [cytosol] → D-Glucosamine 6-phosphate [cytosol] + Pyruvate [cytosol]. D-glucosamine transport via PEP:Pyr PTS, encoded by WP_062595640.1 or (WP_062593503.1 and WP_062595640.1).
- D-Gluconate [extracellular space] + H+ [extracellular space] → D-Gluconate [cytosol] + H+ [cytosol]. D-gluconate transport via proton symport, reversible, encoded by WP_062597153.1.
- D-Glucose [extracellular space] + Phosphoenolpyruvate [cytosol] → D-Glucose 6-phosphate [cytosol] + Pyruvate [cytosol]. D-glucose transport via PEP:Pyr PTS, encoded by WP_062595640.1 or (WP_062593503.1 and WP_062595640.1).
- L-Glutamine [extracellular space] ⇌ L-Glutamine [periplasm]. L-glutamine transport via diffusion (extracellular to periplasm), no gene assigned.
- L-Glutamate [periplasm] + H+ [periplasm] → L-Glutamate [cytosol] + H+ [cytosol]. L-glutamate transport via proton symport, reversible (periplasm), encoded by WP_062592757.1 and WP_062593392.1.
- Glycerol 3-phosphate [extracellular space] + Phosphate [cytosol] → Glycerol 3-phosphate [cytosol] + Phosphate [extracellular space]. Glycerol-3-phosphate : phosphate antiporter, encoded by WP_062596623.1.
- Glycylglycine [extracellular space] ⇌ Glycylglycine [periplasm]. L Glycinylglycine transport via diffusion  extracellular to periplasm, no gene assigned.
- Glycine [extracellular space] ⇌ Glycine [periplasm]. Glycine transport via diffusion (extracellular to periplasm), no gene assigned.
- Guanine [extracellular space] ⇌ Guanine [cytosol]. Guanine transport, encoded by WP_062597007.1.
- Hydrogen peroxide [extracellular space] ⇌ Hydrogen peroxide [periplasm]. Hydrogen peroxide transport via diffusion (external), spontaneous (no gene).
- H_2O [extracellular space] ⇌ H_2O [periplasm]. H2O transport via diffusion (extracellular to periplasm), encoded by WP_062595410.1 or WP_062595768.1 or WP_062595801.1 or WP_156467954.1 (can also be spontaneous).
- L-Histidine [extracellular space] ⇌ L-Histidine [periplasm]. L-histidine transport via diffusion (extracellular to periplasm), no gene assigned.
- L-Homoserine [extracellular space] ⇌ L-Homoserine [periplasm]. L-homoserine transport via diffusion (extracellular to periplasm), no gene assigned.
- H+ [periplasm] + L-Idonate [periplasm] → H+ [cytosol] + L-Idonate [cytosol]. L-idonate transport via proton symport, reversible (periplasm) (EC 3.6.3), encoded by WP_062597153.1.
- H+ [extracellular space] + L-Isoleucine [extracellular space] → H+ [cytosol] + L-Isoleucine [cytosol]. L isoleucine reversible transport via proton symport, encoded by WP_062594833.1.
- L-Isoleucine [extracellular space] ⇌ L-Isoleucine [periplasm]. L-isoleucine transport via diffusion (extracellular to periplasm), encoded by WP_062595410.1 or WP_062595801.1.
- H+ [periplasm] + Indole [periplasm] → H+ [cytosol] + Indole [cytosol]. Indole transport via proton symport, irreversible (periplasm), encoded by WP_082476802.1 or WP_156468142.1 or (WP_062591810.1 and WP_156468142.1) or (WP_062596481.1 and WP_082476802.1) or (WP_062591810.1 and WP_062596481.1 and WP_082476802.1).
- H+ [extracellular space] + L-Leucine [extracellular space] → H+ [cytosol] + L-Leucine [cytosol]. L leucine reversible transport via proton symport, encoded by WP_062594833.1 or WP_082477130.1.
- H+ [extracellular space] + L-Lactate [extracellular space] → H+ [cytosol] + L-Lactate [cytosol]. L lactate reversible transport via proton symport, encoded by WP_062594801.1 or WP_062596258.1.
- Maltose [extracellular space] + Phosphoenolpyruvate [cytosol] → Maltose 6'-phosphate [cytosol] + Pyruvate [cytosol]. Maltose transport via PEP:Pyr PTS, encoded by WP_062595640.1 or (WP_062593503.1 and WP_062595640.1).
- 2 H+ [extracellular space] + L-Malate [extracellular space] → 2 H+ [cytosol] + L-Malate [cytosol]. Malate transport via proton symport (2 H), encoded by WP_156468014.1.
- L-Malate [extracellular space] ⇌ L-Malate [periplasm]. Malate transport via diffusion (extracellular to periplasm), no gene assigned.
- 2 H+ [periplasm] + L-Malate [periplasm] → 2 H+ [cytosol] + L-Malate [cytosol]. Malate transport via proton symport (2 H) (periplasm), encoded by WP_156468014.1.
- D-Mannose [extracellular space] + Phosphoenolpyruvate [cytosol] → D-Mannose 6-phosphate [cytosol] + Pyruvate [cytosol]. D-mannose transport via PEP:Pyr PTS, encoded by WP_062477263.1 or WP_062595640.1 or (WP_062593503.1 and WP_062595640.1).
- H+ [extracellular space] + D-Mannose [extracellular space] → H+ [cytosol] + D-Mannose [cytosol]. D mannose transport in via proton symport, encoded by WP_062597119.1.
- Methanol [extracellular space] ⇌ Methanol [periplasm]. Methanol transport via diffusion (extracellular to periplasm), encoded by WP_062595410.1 or WP_062595801.1 (can also be spontaneous).
- Methanol [periplasm] ⇌ Methanol [cytosol]. Methanol reversible transport via diffusion (periplasm), spontaneous (no gene).
- D-Mannitol [extracellular space] + Phosphoenolpyruvate [cytosol] → D-Mannitol 1-phosphate [cytosol] + Pyruvate [cytosol]. Mannitol transport via PEP:Pyr PTS, encoded by WP_062595640.1 or (WP_062593503.1 and WP_062595640.1).
- H+ [extracellular space] + Manganese [extracellular space] → H+ [cytosol] + Manganese [cytosol]. Manganese transport in via proton symport, encoded by WP_062595176.1.
- Nitrite [cytosol] ⇌ Nitrite [extracellular space]. Nitrite transport, extracellular, encoded by WP_156468011.1.
- Sodium [extracellular space] → Sodium [cytosol]. Sodium transport (uniport), encoded by WP_062591727.1.
- H+ [periplasm] + Sodium [cytosol] → H+ [cytosol] + Sodium [periplasm]. Sodium transport out via proton antiport (cytoplasm to periplasm), encoded by WP_062592998.1 or WP_082477241.1.
- Sodium [extracellular space] ⇌ Sodium [periplasm]. Sodium transport via diffusion (extracellular to periplasm), encoded by WP_062595410.1 or WP_062595801.1.
- Ammonium [extracellular space] ⇌ Ammonium [cytosol]. Ammonia reversible transport, encoded by WP_062596293.1.
- Ammonium [extracellular space] ⇌ Ammonium [periplasm]. Ammonia transport via diffusion (extracellular to periplasm), encoded by WP_062595410.1 or WP_062595801.1 (can also be spontaneous).
- Ammonium [periplasm] ⇌ Ammonium [cytosol]. Ammonia reversible transport (periplasm), encoded by WP_062596293.1 (can also be spontaneous).
- Nitric oxide [extracellular space] ⇌ Nitric oxide [cytosol]. NO transport (diffusion), no gene assigned.
- O_2 [extracellular space] ⇌ O_2 [periplasm]. Oxygen transport via diffusion (extracellular to periplasm), spontaneous (no gene).
- O_2 [periplasm] ⇌ O_2 [cytosol]. O2 transport via diffusion (periplasm), spontaneous (no gene).
- Octanoate (n-C8:0) [extracellular space] ⇌ Octanoate (n-C8:0) [periplasm]. Octanoate transport via diffusion (extracellular to periplasm), no gene assigned.
- Ornithine [extracellular space] ⇌ Ornithine [periplasm]. Ornithine transport via diffusion (extracellular to periplasm), no gene assigned.
- Oxalate [extracellular space] ⇌ Oxalate [periplasm]. Oxalate:Formate antiporter (extracellular to periplasm), encoded by WP_062595410.1 or WP_062595801.1.
- Protoheme [periplasm] → Protoheme [extracellular space]. Protoheme transport irreversible out via diffusion (periplasm to extracellular), no gene assigned.
- L-Phenylalanine [cytosol] → L-Phenylalanine [periplasm]. L-phenylalanine transport out (periplasm), encoded by WP_062595684.1.
- 3 Sodium [periplasm] + Phosphate [periplasm] → 3 Sodium [cytosol] + Phosphate [cytosol]. Phosphate transport in via three Na+ symporter (periplasm), encoded by WP_062594463.1.
- Propionate (n-C3:0) [extracellular space] ⇌ Propionate (n-C3:0) [periplasm]. Propionate transport via diffusion, encoded by WP_062595410.1 or WP_062595801.1.
- H+ [extracellular space] + L-Proline [extracellular space] → H+ [cytosol] + L-Proline [cytosol]. L proline reversible transport via proton symport, encoded by WP_062593606.1 or WP_062595566.1.
- ATP + H+ + Pantetheine 4'-phosphate → Dephospho-CoA + Diphosphate in the cytosol. Pantetheine-phosphate adenylyltransferase (EC 2.7.7.3), encoded by WP_062593208.1.
- Putrescine [extracellular space] ⇌ Putrescine [periplasm]. Putrescine transport via diffusion (extracellular to periplasm), no gene assigned.
- Pyridoxine [extracellular space] ⇌ Pyridoxine [cytosol]. Pyridoxine transport via diffusion, no gene assigned.
- H+ [extracellular space] + Pyruvate [extracellular space] → H+ [cytosol] + Pyruvate [cytosol]. Pyruvate transport in via proton symport, encoded by WP_062594801.1 or WP_062596258.1.
- H+ [periplasm] + Pyruvate [periplasm] → H+ [cytosol] + Pyruvate [cytosol]. Pyruvate reversible transport via proton symport (periplasm), no gene assigned.
- H+ [extracellular space] + Riboflavin [extracellular space] → H+ [cytosol] + Riboflavin [cytosol]. Riboflavin transport in via proton symport, encoded by WP_062594920.1.
- Phosphoenolpyruvate [cytosol] + D-Sorbitol [extracellular space] → Pyruvate [cytosol] + D-Sorbitol 6-phosphate [cytosol]. D-sorbitol transport via PEP:Pyr PTS, encoded by WP_062595640.1.
- H+ [extracellular space] + D-Sorbitol [extracellular space] → H+ [cytosol] + D-Sorbitol [cytosol]. D sorbitol transport in via proton symport, encoded by WP_062597119.1.
- L-Serine [cytosol] → L-Serine [periplasm]. L-serine export via facilitated transport, encoded by WP_062593837.1.
- H+ [extracellular space] + Sulfate [extracellular space] → H+ [cytosol] + Sulfate [cytosol]. Sulfate transport in via proton symport, encoded by WP_062594890.1 or WP_062596413.1.
- Sulfate [extracellular space] ⇌ Sulfate [periplasm]. Sulfate transport via diffusion (extracellular to periplasm), encoded by WP_062595410.1 or WP_062595801.1.
- 2 H+ [periplasm] + Succinate [periplasm] → 2 H+ [cytosol] + Succinate [cytosol]. Succinate transport via proton symport (2 H) (periplasm), encoded by WP_156468014.1.
- H+ [extracellular space] + Succinate [extracellular space] ⇌ H+ [cytosol] + Succinate [cytosol]. Succinate transport via proton symport, no gene assigned.
- H+ [extracellular space] + Sucrose [extracellular space] → H+ [cytosol] + Sucrose [cytosol]. Sucrose transport in via proton symport, encoded by WP_062597119.1.
- Phosphoenolpyruvate [cytosol] + Sucrose [extracellular space] → Pyruvate [cytosol] + Sucrose 6-phosphate [cytosol]. Sucrose transport via PEP:Pyr PTS, encoded by WP_062595640.1 or (WP_062593503.1 and WP_062595640.1).
- Taurine [extracellular space] ⇌ Taurine [periplasm]. Taurine transport via diffusion (extracellular to periplasm), encoded by WP_062595410.1 or WP_062595801.1.
- Thiocyanate [extracellular space] ⇌ Thiocyanate [periplasm]. Thiocyanate transport via diffusion (extracellular to periplasm), no gene assigned.
- Thiocyanate [periplasm] ⇌ Thiocyanate [cytosol]. Thiocyanate transport via diffusion  periplasm to periplasm, spontaneous (no gene).
- H+ [periplasm] + L-Threonine [cytosol] → H+ [cytosol] + L-Threonine [periplasm]. L-threonine efflux transport via proton antiport (periplasm), encoded by WP_062596398.1.
- Thymine [extracellular space] ⇌ Thymine [cytosol]. Thymine reversible transport via facilated diffusion, encoded by WP_062597007.1.
- Phosphoenolpyruvate [cytosol] + Trehalose [extracellular space] → Pyruvate [cytosol] + Alpha,alpha'-Trehalose 6-phosphate [cytosol]. Trehalose transport via PEP:Pyr PTS (EC 2.7.1.69), encoded by WP_062595640.1 or (WP_062593503.1 and WP_062595640.1).
- Phosphoenolpyruvate [cytosol] + Trehalose [periplasm] → Pyruvate [cytosol] + Alpha,alpha'-Trehalose 6-phosphate [cytosol]. Trehalose transport via PEP:Pyr PTS (periplasm) (EC 2.7.1.69), encoded by WP_062595640.1.
- H+ [extracellular space] + Thiosulfate [extracellular space] → H+ [cytosol] + Thiosulfate [cytosol]. Thiosulfate permease, encoded by WP_062592509.1.
- L-Tyrosine [cytosol] → L-Tyrosine [periplasm]. L-tyrosine transport out (periplasm), encoded by WP_062595684.1.
- Uracil [extracellular space] ⇌ Uracil [cytosol]. Uracil transport via facilated diffusion, encoded by WP_062597007.1.
- H+ [extracellular space] + L-Valine [extracellular space] → H+ [cytosol] + L-Valine [cytosol]. L valine reversible transport via proton symport, encoded by WP_062594833.1 or WP_082477130.1.
- L-Valine [extracellular space] ⇌ L-Valine [periplasm]. L-valine transport via diffusion (extracellular to periplasm), encoded by WP_062595410.1 or WP_062595801.1.
- D-Xylose [extracellular space] ⇌ D-Xylose [periplasm]. D-xylose transport via diffusion (extracellular to periplasm), no gene assigned.
- H+ [extracellular space] + Potassium [extracellular space] + Zinc [cytosol] → H+ [cytosol] + Potassium [cytosol] + Zinc [extracellular space]. Zinc transport out via antiport, encoded by WP_062595239.1.
- Folate [extracellular space] → Folate [cytosol]. Facilitated diffusion, encoded by WP_062594920.1.
- Sodium [extracellular space] + Phosphate [extracellular space] → Sodium [cytosol] + Phosphate [cytosol]. Major Facilitator(MFS) TCDB:2.A.1.14.6, encoded by WP_062595196.1.

Subsystem: Transport